One subsystem of 1122125.13 (emmamglass/ProbioticsAndWomensHealth), a genome-scale metabolic model of Inquilinus limosus DSM 16000: 11 reactions and 15 genes.
The model file names no subsystems; reactions are grouped by the subsystem or pathway that their identifiers have in BiGG, VMH, KEGG or MetaCyc, so a group may be only a fragment of its pathway.
Identifiers like rce:RC1_0115 are KEGG genes, often of other species, which seem to stand in for this genome's matching genes.

reaction | equation | compartment | EC | gene rule | PMID
2-Dehydro-3-deoxy-D-octonate-8-phosphate | H2O + Phosphoenolpyruvate + D-Arabinose5-phosphate => 3-Deoxy-D-manno-octulosonate8-phosphate + Phosphate | cytosol | 2.5.1.55, 4.1.2.16 | rce:RC1_0115 | -
Udp-2,3-Diacylglucosamine Pyrophosphatase | H2O + UDP-2,3-bis(3-hydroxytetradecanoyl)glucosamine => 2 H+ + UMP + Lipid X | cytosol | 3.6.1.54 | pvi:Cvib_0306 | -
Udp-2,3-Bis(3-Hydroxytetradecanoyl)Glucosamine:2,3-Bis-(3-Hydroxytetradecanoyl)-Alpha-D-Glucosaminyl-1-Phosphate 2,3-Bis(3-Hydroxytetradecanoyl)-Glucosaminyltransferase | UDP-2,3-bis(3-hydroxytetradecanoyl)glucosamine + Lipid X <=> Lipid A disaccharide + UDP | cytosol | 2.4.1.182 | bacc:BRDCF_p905 or hmc:HYPMC_2860 or rce:RC1_1194 | -
Lipid-A 4'-Kinase | ATP + Lipid A disaccharide <=> Lipid IV(A) + ADP + H+ | cytosol | 2.7.1.130 | vei:Veis_4893 or ahu:A6A40_02160 | -
Cmp-3-Deoxy-D-Manno-Oct-2-Ulosonate:Lipid Iva 3-Deoxy-D-Manno-Oct-2-Ulosonate Transferase | CMP-KDO + Lipid IV(A) <=> KDO-lipid IV(A) + CMP + H+ | cytosol | 2.4.99.12 | azt:TSH58p_14695 | -
Cmp-3-Deoxy-D-Manno-Oct-2-Ulosonate:(Kdo)-Lipid Iva 3-Deoxy-D-Manno-Oct-2-Ulosonate Transferase | KDO-lipid IV(A) + CMP-KDO <=> kdo2-lipid iva + CMP + H+ | cytosol | 2.4.99.13 | azt:TSH58p_14695 | -
LAUROYLACYLTRAN-RXN | kdo2-lipid iva + Dodecanoyl-ACP <=> Lauroyl-KDO2-lipid IV(A) + ACP | cytosol | 2.3.1.-, 2.3.1.241 | abq:ABAZ39_03165 | -
(3R)-3-Hydroxymyristoyl-[Acyl-Carrier Protein]:Udp-3-O-[(3R)-3-Hydroxymyristoyl]-Alpha-D-Glucosamine N-Acetyltransferase | UDP-2,3-bis(3-hydroxytetradecanoyl)glucosamine + ACP <=> UDP-3-O-(beta-hydroxymyristoyl)-D-glucosamine + HMA | cytosol | 2.3.1.191 | rce:RC1_1198 | -
LpxC deacetylase | UDP-3-O-(beta-hydroxymyristoyl)-N-acetylglucosamine + H2O <=> UDP-3-O-(beta-hydroxymyristoyl)-D-glucosamine + Acetate | cytosol | 3.5.1.108 | nao:Y958_10050 | -
(R)-3-Hydroxytetradecanoly-[Acyl-Carrier-Protein]:Udp-N-Acetyl-Glucosamine 3-O-(3-Hydroxytetradecanoyl)Transferase | UDP-N-acetylglucosamine + H+ + HMA <=> UDP-3-O-(beta-hydroxymyristoyl)-N-acetylglucosamine + ACP | cytosol | 2.3.1.129 | lne:FZC33_11070 or deu:DBW_2338 | -
CTP:3-deoxy-D-manno-octulosonate cytidylyltransferase | KDO + CTP => CMP-KDO + PPi + H+ | cytosol | 2.7.7.38 | svc:STVA_52090 or lyj:FKV23_08795 | -

Subsystem: Lipopolysaccharide biosynthesis